KBase model GCF_000213255.1: Starch and sucrose metabolism
Organism: Mahella australiensis 50-1 BON
5 reactions and 8 genes.
The model file names no subsystems; reactions are grouped by the subsystem or pathway that their identifiers have in BiGG, VMH, KEGG or MetaCyc, so a group may be only a fragment of its pathway.

1. maltose glucohydrolase (rxn00022_c0), EC 3.2.1.20
   H2O + Maltose → 2 D-Glucose  (cytosol)
   Genes: MAHAU_RS13280 or MAHAU_RS12775

2. alpha,alpha-Trehalose glucohydrolase (rxn00007_c0), EC 3.2.1.28
   H2O + TRHL ⇌ 2 D-Glucose  (cytosol)
   Genes: MAHAU_RS00145

3. ATP:alpha-D-glucose-1-phosphate adenylyltransferase (rxn00695_c0), EC 2.7.7.27
   ATP + Glucose-1-phosphate ⇌ PPi + ADPglucose  (cytosol)
   Genes: MAHAU_RS09880 and MAHAU_RS09875

4. cellobiose glucohydrolase (rxn00020_c0), EC 3.2.1.21
   H2O + CELB → 2 beta-D-Glucose  (cytosol)
   Genes: MAHAU_RS03160 and MAHAU_RS10290 and MAHAU_RS10120

5. cellobiose glucohydrolase (rxn00222_c0), EC 3.2.1.21, 3.2.1.74
   H2O + CELB → 2 D-Glucose  (cytosol)
   Genes: MAHAU_RS03160 and MAHAU_RS10290 and MAHAU_RS10120

Genes: MAHAU_RS13280, MAHAU_RS12775, MAHAU_RS09880, MAHAU_RS09875, MAHAU_RS03160, MAHAU_RS10290, MAHAU_RS10120, MAHAU_RS00145